One subsystem of BiGGr 562_46745, a genome-scale metabolic model of Escherichia coli (genome 562.46745): 14 reactions and 27 genes.
The model file names no subsystems; reactions are grouped by the subsystem or pathway that their identifiers have in BiGG, VMH, KEGG or MetaCyc, so a group may be only a fragment of its pathway.

1. Sulfate adenyltransferase, EC 2.7.7.4
   ATP(4-) + GTP(4-) + H2O + sulfate => 5'-adenylyl sulfate(2-) + GDP(3-) + phosphate + diphosphate(3-)  (cytosol)
   Genes: JBPOLEAL_01088 and JBPOLEAL_01089

2. adenylyl-sulfate kinase, EC 2.7.1.25
   5'-adenylyl sulfate(2-) + ATP(4-) => ADP(3-) + hydron + 3'-phosphonato-5'-adenylyl sulfate(4-)  (cytosol)
   Genes: JBPOLEAL_01090

3. sulfite reductase (NADPH2), EC 1.8.1.2
   5 hydron + 3 NADPH(4-) + sulfite => 3 H2O + hydrogen sulfide + 3 NADP(3-)  (cytosol)
   Genes: JBPOLEAL_01075 and JBPOLEAL_01076

4. cysteine synthase, EC 2.5.1.47, 2.5.1.65
   O-acetyl-L-serine + hydrogen sulfide => acetate + L-cysteine zwitterion + hydron  (cytosol)
   Genes: JBPOLEAL_01416 or JBPOLEAL_01422

5. Cysteine Desulfhydrase, EC 4.4.1.1, 4.4.1.28, 4.4.1.8
   L-cysteine zwitterion + H2O => hydrogen sulfide + ammonium + pyruvate  (cytosol)
   Genes: JBPOLEAL_00807 or JBPOLEAL_00036

6. cysteine transaminase irreversible, EC 2.6.1.1, 2.6.1.3
   2-oxoglutarate(2-) + L-cysteine zwitterion => L-glutamate(1-) + 3-mercaptopyruvate  (cytosol)
   Genes: JBPOLEAL_03650

7. 3-mercaptopyruvate sulfurtransferase, EC 2.8.1.2
   hydrogen cyanide + 3-mercaptopyruvate => hydron + pyruvate + thiocyanate  (cytosol)
   Genes: JBPOLEAL_01318

8. L-cysteine sulfinic acid desulfurase, EC 4.1.1.12, 4.4.1.1
   3-sulfinato-L-alaninate(2-) + 2 hydron => L-alanine + sulfur dioxide  (cytosol)
   Genes: JBPOLEAL_01024 or JBPOLEAL_02301

9. Phosphoadenylyl-sulfate reductase (thioredoxin)
   Reduced thioredoxin + 3'-phosphonato-5'-adenylyl sulfate(4-) => Oxidized thioredoxin + 2 hydron + adenosine 3',5'-bismonophosphate(4-) + sulfite  (cytosol)
   Genes: (JBPOLEAL_01256 and JBPOLEAL_01077) or (JBPOLEAL_05297 and JBPOLEAL_01077)

10. 3',5'-bisphosphate nucleotidase, EC 3.1.3.7, 3.1.3.97
   H2O + adenosine 3',5'-bismonophosphate(4-) => adenosine 5'-monophosphate(2-) + phosphate  (cytosol)
   Genes: JBPOLEAL_04834

11. Phosphoadenylyl-sulfate reductase (glutaredoxin)
   Glutaredoxin (reduced) + 3'-phosphonato-5'-adenylyl sulfate(4-) => Glutaredoxin (oxidized) + 2 hydron + adenosine 3',5'-bismonophosphate(4-) + sulfite  (cytosol)
   Genes: (JBPOLEAL_00186 and JBPOLEAL_01077) or (JBPOLEAL_03733 and JBPOLEAL_01077) or (JBPOLEAL_03244 and JBPOLEAL_01077) or (JBPOLEAL_02328 and JBPOLEAL_01077)

12. serine O-acetyltransferase, EC 2.3.1.30
   acetyl-CoA(4-) + L-serine <=> O-acetyl-L-serine + coenzyme A(4-)  (cytosol)
   Genes: JBPOLEAL_00189

13. alanyl aminopeptidase (cys-gly), EC 3.4.11.1, 3.4.11.2, 3.4.11.23
   L-cysteinylglycine zwitterion + H2O => L-cysteine zwitterion + glycine  (cytosol)
   Genes: JBPOLEAL_03646 or JBPOLEAL_04793 or JBPOLEAL_01316 or JBPOLEAL_04403

14. D-cysteine desulfhydrase, EC 4.4.1.15
   D-cysteine zwitterion + H2O => hydrogen sulfide + ammonium + pyruvate  (cytosol)
   Genes: JBPOLEAL_02057

Subsystem: Cysteine Metabolism